One subsystem of abamodel (karthik1290/Metrec), a genome-scale metabolic model of Acinetobacter baumannii AYE: 5 reactions and 8 genes.

- Cys-Gly; L-Cysteinylglycine => Glycine + L-Cysteine in the cytoplasm or cytosol. aminopeptidase A (EC:3.4.11.1) OR membranealanyl aminopeptidase OR aminoacyl-histidinedipeptidase (peptidase D) (EC:3.4.13.3) (EC 3.4.11.2), encoded by ABAYE3540 or ABAYE1469 or ABAYE1209.
- ATP + Glycine + gamma-L-Glutamyl-L-cysteine <=> Orthophosphate + ADP + Glutathione in the cytoplasm or cytosol. glutathione synthetase (EC 6.3.2.3), encoded by ABAYE0147.
- 2 Glutathione + H2O2 <=> Oxidized glutathione; Glutathione disulfide; Oxiglutatione in the cytoplasm or cytosol. glutathione peroxidase (EC 1.11.1.9), encoded by ABAYE2184 or ABAYE3713.
- Glutathione => L-Glutamate + Cys-Gly; L-Cysteinylglycine in the cytoplasm or cytosol. gamma-glutamyltranspeptidase precursor (EC 2.3.2.2), encoded by ABAYE2905.
- ATP + L-Glutamate + L-Cysteine <=> Orthophosphate + ADP + gamma-L-Glutamyl-L-cysteine in the cytoplasm or cytosol. gamma-glutamate-cysteine ligase (EC 6.3.2.2), encoded by ABAYE0116.

Genes: ABAYE3540, ABAYE1469, ABAYE1209, ABAYE2184, ABAYE3713, ABAYE2905, ABAYE0116, ABAYE0147

Subsystem: Glutathione metabolism